# Cardiolipin Biosynthesis CL(i-12:0/i-20:0/a-15:0/a-15:0) (SMP0053685, PW054593)

Organism: Homo sapiens
Category: Disease

## Summary
Cardiolipin (CL) is an important component of the inner mitochondrial membrane where it constitutes about 20% of the total lipid composition. It is essential for the optimal function of numerous enzymes that are involved in mitochondrial energy metabolism. (Wikipedia) Cardiolipin biosynthesis occurs mainly in the mitochondria, but there also exists an alternative synthesis route for CDP-diacylglycerol that takes place in the endoplasmic reticulum. This second route may supplement this pathway. All membrane-localized enzymes are coloured dark green in the image. First, dihydroxyacetone phosphate (or glycerone phosphate) from glycolysis is used by the cytosolic enzyme glycerol-3-phosphate dehydrogenase [NAD(+)] to synthesize sn-glycerol 3-phosphate. Second, the mitochondrial outer membrane enzyme glycerol-3-phosphate acyltransferase esterifies an acyl-group to the sn-1 position of sn-glycerol 3-phosphate to form 1-acyl-sn-glycerol 3-phosphate (lysophosphatidic acid or LPA). Third, the enzyme 1-acyl-sn-glycerol-3-phosphate acyltransferase converts LPA into phosphatidic acid (PA or 1,2-diacyl-sn-glycerol 3-phosphate) by esterifying an acyl-group to the sn-2 position of the glycerol backbone. PA is then transferred to the inner mitochondrial membrane to continue cardiolipin synthesis. Fourth, magnesium-dependent phosphatidate cytidylyltransferase catalyzes the conversion of PA into CDP-diacylglycerol. Fifth, CDP-diacylglycerol--glycerol-3-phosphate 3-phosphatidyltransferase synthesizes phosphatidylglycerophosphate (PGP). Sixth, phosphatidylglycerophosphatase and protein-tyrosine phosphatase dephosphorylates PGP to form phosphatidylglycerol (PG). Last, cardiolipin synthase catalyzes the synthesis of cardiolipin by transferring a phosphatidyl group from a second CDP-diacylglycerol to PG. It requires a divalent metal cation cofactor. Newly synthesized cardiolipins undergo remodeling, a process carried out by the enzyme tafazzin. A mutated tafazzin gene disrupts this post-synthetic remodeling and causes Barth syndrome (BTHS), an X-linked human disease (PMID: 16973164). BTHS patients seem to lack acyl specificity and consequently, many potential cardiolipin species can exist (PMID: 16226238).

## Steps
1. NADH + Dihydroxyacetone phosphate + Hydrogen Ion => NAD + Glycerol 3-phosphate; catalysed by Glycerol-3-phosphate dehydrogenase [NAD(+)], cytoplasmic (GPD1)
2. Isododecanoyl-CoA + Glycerol 3-phosphate => Coenzyme A + LPA(i-12:0/0:0); catalysed by Glycerol-3-phosphate acyltransferase 1, mitochondrial (GPAM)
3. LPA(i-12:0/0:0) + Isoeicosanoyl-CoA => Coenzyme A + PA(i-12:0/i-20:0); catalysed by 1-acyl-sn-glycerol-3-phosphate acyltransferase epsilon (AGPAT5)
4. Cytidine triphosphate + PA(i-12:0/i-20:0) => CDP-DG(i-12:0/i-20:0) + Pyrophosphate; catalysed by Phosphatidate cytidylyltransferase 2 (CDS2); EC 2.7.7.41
5. CDP-DG(i-12:0/i-20:0) + Glycerol 3-phosphate => Cytidine monophosphate + PGP(i-12:0/i-20:0); catalysed by CDP-diacylglycerol--glycerol-3-phosphate 3-phosphatidyltransferase, mitochondrial (PGS1); EC 2.7.8.5
6. Water + PGP(i-12:0/i-20:0) => Phosphate + PG(i-12:0/i-20:0); catalysed by Phosphatidylglycerophosphatase and protein-tyrosine phosphatase 1 (PTPMT1)
7. CDP-DG(a-15:0/a-15:0) + PG(i-12:0/i-20:0) => Cytidine monophosphate + CL(i-12:0/i-20:0/a-15:0/a-15:0); catalysed by Cardiolipin synthase (CRLS1)

## Linked pathways
Glycolysis via Dihydroxyacetone phosphate

## Proteins
Phosphatidate cytidylyltransferase 2 (CDS2, O95674); Cardiolipin synthase (CRLS1, Q9UJA2); CDP-diacylglycerol--glycerol-3-phosphate 3-phosphatidyltransferase, mitochondrial (PGS1, Q32NB8); Glycerol-3-phosphate acyltransferase 1, mitochondrial (GPAM, Q9HCL2); Glycerol-3-phosphate dehydrogenase [NAD(+)], cytoplasmic (GPD1, P21695); Phosphatidylglycerophosphatase and protein-tyrosine phosphatase 1 (PTPMT1, Q8WUK0); 1-acyl-sn-glycerol-3-phosphate acyltransferase epsilon (AGPAT5, Q9NUQ2)

## Metabolites
CDP-DG(a-15:0/a-15:0); CDP-DG(i-12:0/i-20:0); CL(i-12:0/i-20:0/a-15:0/a-15:0); Coenzyme A; Cytidine monophosphate; Cytidine triphosphate; Dihydroxyacetone phosphate; Glycerol 3-phosphate; Hydrogen Ion; Isododecanoyl-CoA; Isoeicosanoyl-CoA; LPA(i-12:0/0:0); NAD; NADH; PA(i-12:0/i-20:0); PG(i-12:0/i-20:0); PGP(i-12:0/i-20:0); Phosphate; Pyrophosphate; Water

## References
PMID 16678169, PMID 21173190, PMID 22409430, PMID 18238778, PMID 16460752, PMID 24549054, PMID 7772607, PMID 14702039, PMID 17974005